# Naphthalene degradation - Mycolicibacterium neoaurum VKM Ac-1815D
KEGG pathway mne00626
Organism: Mycolicibacterium neoaurum VKM Ac-1815D (Prokaryotes > Bacteria > Actinomycetota > Mycolicibacterium)
Projected from a reference pathway through KEGG orthologs, so not all of it need apply to this organism.
Class: Metabolism > Xenobiotics biodegradation and metabolism

Reactions:
- 1-Hydroxymethylnaphthalene => 1-Naphthaldehyde. 1-Hydroxymethylnaphthalene + NAD+ <=> 1-Naphthaldehyde + NADH + H+ (R06917, EC 1.1.1.1). Catalysed by S-(hydroxymethyl)glutathione dehydrogenase / alcohol dehydrogenase: D174_01510, D174_23875; alcohol dehydrogenase, propanol-preferring: D174_16990.
- (2-Naphthyl)methanol => 2-Naphthaldehyde. (2-Naphthyl)methanol + NAD+ <=> 2-Naphthaldehyde + NADH + H+ (R06927, EC 1.1.1.1). Catalysed by S-(hydroxymethyl)glutathione dehydrogenase / alcohol dehydrogenase: D174_01510, D174_23875; alcohol dehydrogenase, propanol-preferring: D174_16990.

Other genes on the map:
- D174_23360: dehydrogenase
